Pathway: Phosphonate and phosphinate metabolism - Streptomyces sp. WP-1
KEGG pathway strw00440
Organism: Streptomyces sp. WP-1 (Prokaryotes > Bacteria > Actinomycetota > Streptomyces)
The steps and any description are KEGG's general ones. This genome's genes are matched to them by orthology.
Only part of this genome's gene assignments is listed here.
Class: Metabolism > Metabolism of other amino acids

Natural products containing carbon-phosphorous bonds, so-called C-P compounds, are derivatives of phosphonate and phosphinate with substitution of alkyl group for hydrogen of phosphorus-hydrogen bonds. C-P compounds have been found in many organisms, but only protists and bacteria, mostly Actinobacteria, have biosynthetic capacity. A common reaction in the biosynthetic pathway is C-P bond forming reaction from phosphoenolpyruvate (PEP) to phosphonopyruvate (PnPy) catalyzed by PEP phosphomutase. 2-Aminoethylphosphonate (AEP) is the most abundant C-P compound in the natural world. AEP derivatives include phosphonoprotein, phosphonoglycan, and phosphonolipid. Other known C-P compounds are bioactive substances used in medicine (antibiotics) and agriculture (herbicide) such as fosfomycin, FR-33289, rhizocticin, and bialaphos.

Reactions:
- N-Monomethyl-2-aminoethylphosphonate => Phosphonoacetaldehyde. N-Monomethyl-2-aminoethylphosphonate + Oxygen + H2O <=> Phosphonoacetaldehyde + Methylamine + Hydrogen peroxide (R13384, EC 1.5.3.27). Catalysed by 2-(methylaminoethyl)phosphonate oxidase: QHG49_22050.
- 2-Aminoethylphosphonate => Phosphonoacetaldehyde. 2-Aminoethylphosphonate + Oxygen + H2O <=> Phosphonoacetaldehyde + Ammonia + Hydrogen peroxide (R13389, EC 1.5.3.27). Catalysed by 2-(methylaminoethyl)phosphonate oxidase: QHG49_22050.
